Reactions with no subsystem in an organism or community that the file does not name (part 1 of 2)
Subsystem of FNEB7-bin-3 (celawson87/reverseEcology), a genome-scale metabolic model of an organism or community that the file does not name. It holds 264 reactions and 152 genes.

1. Biotin synthase, EC 2.8.1.6
   S-Adenosyl-L-methionine + S + Dethiobiotin => L-Methionine + H+ + BIOT + 5'-Deoxyadenosine  (cytosol)
   Genes: FNEB7-bin-3_CDS_5824

2. aminopeptidase, EC 3.4.13.18
   H2O + Gly-Met <=> Glycine + L-Methionine  (cytosol)
   Genes: (FNEB7-bin-3_CDS_4915 or FNEB7-bin-3_CDS_4726) or FNEB7-bin-3_CDS_6547 or (FNEB7-bin-3_CDS_5256 or FNEB7-bin-3_CDS_4163)

3. aminopeptidase, EC 3.4.13.18
   H2O + gly-asp-L <=> Glycine + L-Aspartate  (cytosol)
   Genes: (FNEB7-bin-3_CDS_4726 or FNEB7-bin-3_CDS_4915) or FNEB7-bin-3_CDS_6547 or (FNEB7-bin-3_CDS_5256 or FNEB7-bin-3_CDS_4163)

4. Gly-Phe aminopeptidase, EC 3.4.11.2
   H2O + Gly-Phe <=> Glycine + L-Phenylalanine  (cytosol)
   Genes: (FNEB7-bin-3_CDS_4726 or FNEB7-bin-3_CDS_4915) or FNEB7-bin-3_CDS_6547 or (FNEB7-bin-3_CDS_4163 or FNEB7-bin-3_CDS_5256)

5. aminopeptidase, EC 3.4.13.18
   H2O + L-alanylglycine <=> Glycine + L-Alanine  (cytosol)
   Genes: (FNEB7-bin-3_CDS_4726 or FNEB7-bin-3_CDS_4915) or FNEB7-bin-3_CDS_6547 or (FNEB7-bin-3_CDS_5256 or FNEB7-bin-3_CDS_4163)

6. Gly-Try aminopeptidase, EC 3.4.11.2
   H2O + Gly-Tyr <=> Glycine + L-Tyrosine  (cytosol)
   Genes: (FNEB7-bin-3_CDS_4726 or FNEB7-bin-3_CDS_4915) or FNEB7-bin-3_CDS_6547 or (FNEB7-bin-3_CDS_5256 or FNEB7-bin-3_CDS_4163)

7. aminopeptidase, EC 3.4.13.18
   H2O + Gly-Gln <=> Glycine + L-Glutamine  (cytosol)
   Genes: (FNEB7-bin-3_CDS_4726 or FNEB7-bin-3_CDS_4915) or FNEB7-bin-3_CDS_6547 or (FNEB7-bin-3_CDS_4163 or FNEB7-bin-3_CDS_5256)

8. Gly-Cys aminopeptidase, EC 3.4.11.2
   H2O + Gly-Cys <=> Glycine + L-Cysteine  (cytosol)
   Genes: (FNEB7-bin-3_CDS_4915 or FNEB7-bin-3_CDS_4726) or FNEB7-bin-3_CDS_6547 or (FNEB7-bin-3_CDS_5256 or FNEB7-bin-3_CDS_4163)

9. methionyl_aminopeptidase
   H2O + gly-glu-L <=> L-Glutamate + Glycine  (cytosol)
   Genes: (FNEB7-bin-3_CDS_4726 or FNEB7-bin-3_CDS_4915) or FNEB7-bin-3_CDS_6547 or (FNEB7-bin-3_CDS_5256 or FNEB7-bin-3_CDS_4163)

10. 10-Formyltetrahydrofolate:L-glutamate ligase (ADP-forming), EC 6.3.2.12, 6.3.2.17
   ATP + L-Glutamate + 10-Formyltetrahydrofolate => ADP + Phosphate + H+ + 10-Formyl-THF-L-glutamate  (cytosol)
   Genes: FNEB7-bin-3_CDS_5832 and FNEB7-bin-3_CDS_5832

11. methionyl_aminopeptidase
   H2O + ala-L-glu-L <=> L-Glutamate + L-Alanine  (cytosol)
   Genes: (FNEB7-bin-3_CDS_4915 or FNEB7-bin-3_CDS_4726) or FNEB7-bin-3_CDS_6547 or (FNEB7-bin-3_CDS_5256 or FNEB7-bin-3_CDS_4163)

12. 4-Hydroxy-L-glutamate:2-oxoglutarate aminotransferase, EC 2.6.1.23
   2-Oxoglutarate + 4-Hydroxy-L-glutamate <=> L-Glutamate + 4-Hydroxy-2-oxoglutarate  (cytosol)
   Genes: FNEB7-bin-3_CDS_6675 or FNEB7-bin-3_CDS_5607 or FNEB7-bin-3_CDS_7586

13. gamma glutamyltranspeptidase family protein, EC 2.3.2.2
   L-Glutamate + H+ + L-3-Cyanoalanine => H2O + CO2 + gamma-Glutamyl-3-aminopropiononitrile  (cytosol)
   Genes: FNEB7-bin-3_CDS_7084 or FNEB7-bin-3_CDS_4756

14. ATP:L-glutamate 1-phosphotransferase, EC 2.7.2.13
   ATP + L-Glutamate + H+ <=> ADP + L-Glutamyl 1-phosphate  (cytosol)
   Genes: FNEB7-bin-3_CDS_4699

15. methionyl_aminopeptidase
   H2O + ala-L-Thr-L <=> L-Alanine + L-Threonine  (cytosol)
   Genes: (FNEB7-bin-3_CDS_4915 or FNEB7-bin-3_CDS_4726) or FNEB7-bin-3_CDS_6547 or (FNEB7-bin-3_CDS_5256 or FNEB7-bin-3_CDS_4163)

16. aminopeptidase, EC 3.4.13.18
   H2O + Ala-Gln <=> L-Alanine + L-Glutamine  (cytosol)
   Genes: (FNEB7-bin-3_CDS_4915 or FNEB7-bin-3_CDS_4726) or FNEB7-bin-3_CDS_6547 or (FNEB7-bin-3_CDS_4163 or FNEB7-bin-3_CDS_5256)

17. aminopeptidase, EC 3.4.13.18
   H2O + ala-L-asp-L <=> L-Alanine + L-Aspartate  (cytosol)
   Genes: (FNEB7-bin-3_CDS_4726 or FNEB7-bin-3_CDS_4915) or FNEB7-bin-3_CDS_6547 or (FNEB7-bin-3_CDS_4163 or FNEB7-bin-3_CDS_5256)

18. aminopeptidase, EC 3.4.13.18
   H2O + Ala-His <=> L-Alanine + L-Histidine  (cytosol)
   Genes: (FNEB7-bin-3_CDS_4915 or FNEB7-bin-3_CDS_4726) or FNEB7-bin-3_CDS_6547 or (FNEB7-bin-3_CDS_5256 or FNEB7-bin-3_CDS_4163)

19. methionyl_aminopeptidase
   H2O + H+ + met-L-ala-L <=> L-Alanine + L-Methionine  (cytosol)
   Genes: (FNEB7-bin-3_CDS_4726 or FNEB7-bin-3_CDS_4915) or FNEB7-bin-3_CDS_6547 or (FNEB7-bin-3_CDS_4163 or FNEB7-bin-3_CDS_5256)

20. L-Histidinol:NAD+ oxidoreductase, EC 1.1.1.23
   H2O + 2 NAD + L-Histidinol <=> 2 NADH + 3 H+ + L-Histidine  (cytosol)
   Genes: FNEB7-bin-3_CDS_4109

21. Gly-Leu aminopeptidase, EC 3.4.11.2
   H2O + Gly-Leu <=> Glycine + L-Leucine  (cytosol)
   Genes: (FNEB7-bin-3_CDS_4915 or FNEB7-bin-3_CDS_4726) or FNEB7-bin-3_CDS_6547 or (FNEB7-bin-3_CDS_4163 or FNEB7-bin-3_CDS_5256)

22. Glycodeoxycholate amidohydrolase, EC 3.5.1.24
   H2O + Glycodeoxycholate <=> Glycine + Deoxycholate  (cytosol)
   Genes: FNEB7-bin-3_CDS_7228

23. methionyl_aminopeptidase
   H2O + gly-asn-L <=> Glycine + L-Asparagine  (cytosol)
   Genes: (FNEB7-bin-3_CDS_4915 or FNEB7-bin-3_CDS_4726) or FNEB7-bin-3_CDS_6547 or (FNEB7-bin-3_CDS_5256 or FNEB7-bin-3_CDS_4163)

24. Taurodeoxycholate amidohydrolase, EC 3.5.1.24
   H2O + Taurodeoxycholate <=> Taurine + Deoxycholate  (cytosol)
   Genes: FNEB7-bin-3_CDS_7228

25. thiazole phosphate synthesis
   ATP + L-Tyrosine + L-Cysteine + 1-deoxy-D-xylulose5-phosphate => H2O + CO2 + PPi + AMP + L-Alanine + 2 H+ + 4-Methyl-5--2-phosphoethyl-thiazole + 4-Hydroxy-benzylalcohol  (cytosol)
   Genes: FNEB7-bin-3_CDS_4675 or FNEB7-bin-3_CDS_6292 or FNEB7-bin-3_CDS_4861

26. FACOAL160(ISO), EC 6.2.1.3
   ATP + CoA + fa6 => PPi + AMP + fa6coa  (cytosol)
   Genes: FNEB7-bin-3_CDS_4162 or FNEB7-bin-3_CDS_6620 or FNEB7-bin-3_CDS_5438 or FNEB7-bin-3_CDS_6066 or FNEB7-bin-3_CDS_4482 or FNEB7-bin-3_CDS_3918

27. isohexadecanoyl-1-acylglycerol-3-phosphate O-acyltransferase, EC 2.3.1.51
   fa6coa + 1-isohexadecanoyl-sn-glycerol 3-phosphate => CoA + H+ + 1,2-diisohexadecanoyl-sn-glycerol 3-phosphate  (cytosol)
   Genes: FNEB7-bin-3_CDS_7536

28. isohexadecanoyl-phosphatidate cytidylyltransferase, EC 2.7.7.41
   CTP + 1,2-diisohexadecanoyl-sn-glycerol 3-phosphate <=> PPi + H+ + CDP-1,2-diisohexadecanoylglycerol  (cytosol)
   Genes: FNEB7-bin-3_CDS_5697

29. isohexadecanoyl-CDPdiacylglycerol-serine O-phosphatidyltransferase, EC 2.7.8.8
   L-Serine + CDP-1,2-diisohexadecanoylglycerol => CMP + 2 H+ + Diisohexadecanoylphosphatidylserine  (cytosol)
   Genes: FNEB7-bin-3_CDS_7268

30. isohexadecanoyl-CDPdiacylglycerol:sn-glycerol-3-phosphate 3-phosphatidyltransferase, EC 2.7.8.5
   Glycerol-3-phosphate + CDP-1,2-diisohexadecanoylglycerol <=> CMP + Diisohexadecanoylphosphatidylglycerophosphate  (cytosol)
   Genes: FNEB7-bin-3_CDS_7058 or FNEB7-bin-3_CDS_2486 or FNEB7-bin-3_CDS_7349

31. isohexadecanoyl-glycerol-3-phosphate O-acyltransferase, EC 2.3.1.15
   Glycerol-3-phosphate + fa6coa => CoA + 1-isohexadecanoyl-sn-glycerol 3-phosphate  (cytosol)
   Genes: FNEB7-bin-3_CDS_5018 or (FNEB7-bin-3_CDS_5663 and FNEB7-bin-3_CDS_7365)

32. anteisoheptadecanoyl-lipoteichoic acid synthesis (n=24), linked, N-acetylglucosamine substituted, EC 2.7.8.-
   24 UDP-N-acetylglucosamine + Anteisoheptadecanoyllipoteichoic acid (n=24), linked, unsubstituted <=> 24 UDP + Anteisoheptadecanoyllipoteichoic acid (n=24), linked, N-acetyl-D-glucosamine  (cytosol)
   Genes: FNEB7-bin-3_CDS_4842

33. citrate_hydroxymutase, EC 4.2.1.3
   Citrate <=> Isocitrate  (cytosol)
   Genes: FNEB7-bin-3_CDS_6356

34. ATP:guanidinoethyyl-methyl-phosphate phosphotransferase, EC 2.7.3.7
   ATP + Guanidinoethyl methyl phosphate <=> ADP + H+ + N'-Phosphoguanidinoethyl methyl phosphate  (cytosol)
   Genes: FNEB7-bin-3_CDS_6427

35. Sulfate adenyltransferase
   H2O + ATP + GTP + Sulfate <=> Phosphate + PPi + GDP + H+ + APS  (cytosol)
   Genes: FNEB7-bin-3_CDS_4558 and FNEB7-bin-3_CDS_4557

36. AMP sulfite thioredoxin disulfide oxidoreductaseadenosine 5 phosphosulfate forming, EC 1.8.4.10
   APS + trdrd => AMP + H+ + Sulfite + trdox  (cytosol)
   Genes: FNEB7-bin-3_CDS_4559 and FNEB7-bin-3_CDS_4559

37. peptide-methionine:thioredoxin-disulfide S-oxidoreductase, EC 1.8.4.12
   H2O + trdox + Peptide-L-methionine <=> trdrd + Peptide-L-methionine (R)-S-oxide  (cytosol)
   Genes: FNEB7-bin-3_CDS_4546 or FNEB7-bin-3_CDS_6326

38. O3 acetyl L serine thiosulfate 2 amino 2 carboxyethyltransferase reducing L cysteine forming, EC 2.5.1.47, 2.5.1.49
   H2S2O3 + O-Acetyl-L-serine + trdrd => Acetate + H+ + Sulfite + L-Cysteine + trdox  (cytosol)
   Genes: FNEB7-bin-3_CDS_4536 or FNEB7-bin-3_CDS_5423

39. O3-Acetyl-L-serine acetate-lyase (adding 3,4-dihydroxypyridin-1-yl), EC 2.5.1.52
   O-Acetyl-L-serine + 3,4-Dihydroxypyridine <=> Acetate + 2 H+ + 3-(3,4-Dihydroxypyridin-1-yl)-L-alanine  (cytosol)
   Genes: FNEB7-bin-3_CDS_4791 or FNEB7-bin-3_CDS_5874

40. hydrogen peroxide reductase (thioredoxin), EC 1.11.1.-
   H2O2 + trdrd => 2 H2O + trdox  (cytosol)
   Genes: FNEB7-bin-3_CDS_7570 or FNEB7-bin-3_CDS_5437

41. O-Succinylbenzoyl-CoA 1,4-dihydroxy-2-naphthoate-lyase, EC 4.1.3.36
   Succinylbenzoyl-CoA => CoA + 1-4-Dihydroxy-2-naphthoate  (cytosol)
   Genes: FNEB7-bin-3_CDS_7105

42. Lysophospholipase L1 (2-acylglycerophosphoethanolamine, n-C16:1) (periplasm), EC 3.1.1.5
   H2O + 1-Acyl-sn-glycero-3-phosphoethanolamine hexadec-9-enoyl <=> H+ + Glycerophosphoethanolamine + hexadecenoate  (cytosol)
   Genes: FNEB7-bin-3_CDS_4343

43. Lysophospholipase L2 (2-acylglycerophosphoethanolamine, n-C12:0), EC 3.1.1.5
   H2O + 2-Acyl-sn-glycero-3-phosphoethanolamine dodecanoyl <=> H+ + Glycerophosphoethanolamine + ddca  (cytosol)
   Genes: FNEB7-bin-3_CDS_4343

44. Lysophospholipase L1 (2-acylglycerophosphoethanolamine, n-C18:1) (periplasm), EC 3.1.1.5
   H2O + L-2-Lysophosphatidylethanolamine <=> H+ + Glycerophosphoethanolamine + octadecenoate  (cytosol)
   Genes: FNEB7-bin-3_CDS_4343

45. Lysophospholipase L2 (2-acylglycerophosphoethanolamine, n-C16:0), EC 3.1.1.5
   H2O + 2-Acyl-sn-glycero-3-phosphoethanolamine (n-C16:0) <=> H+ + Palmitate + Glycerophosphoethanolamine  (cytosol)
   Genes: FNEB7-bin-3_CDS_4343

46. Lysophospholipase L1 (2-acylglycerophosphotidate, n-C16:0) (periplasm), EC 3.1.1.5
   H2O + 1-hexadecanoyl-sn-glycerol 3-phosphate <=> 2 H+ + Glycerol-3-phosphate + Palmitate  (cytosol)
   Genes: FNEB7-bin-3_CDS_4343

47. isopentadecanoyl-CDPdiacylglycerol:sn-glycerol-3-phosphate 3-phosphatidyltransferase, EC 2.7.8.5
   Glycerol-3-phosphate + CDP-1,2-diisopentadecanoylglycerol <=> CMP + Diisopentadecanoylphosphatidylglycerophosphate  (cytosol)
   Genes: FNEB7-bin-3_CDS_7058 or FNEB7-bin-3_CDS_7349 or FNEB7-bin-3_CDS_2486

48. anteisopentadecanoyl-glycerol-3-phosphate O-acyltransferase, EC 2.3.1.15
   Glycerol-3-phosphate + fa4coa => CoA + 1-anteisopentadecanoyl-sn-glycerol 3-phosphate  (cytosol)
   Genes: FNEB7-bin-3_CDS_5018 or (FNEB7-bin-3_CDS_7365 and FNEB7-bin-3_CDS_5663)

49. anteisopentadecanoyl-1-acylglycerol-3-phosphate O-acyltransferase, EC 2.3.1.51
   fa4coa + 1-anteisopentadecanoyl-sn-glycerol 3-phosphate => CoA + H+ + 1,2-dianteisopentadecanoyl-sn-glycerol 3-phosphate  (cytosol)
   Genes: FNEB7-bin-3_CDS_7536

50. anteisopentadecanoyl-phosphatidate cytidylyltransferase, EC 2.7.7.41
   CTP + 1,2-dianteisopentadecanoyl-sn-glycerol 3-phosphate <=> PPi + H+ + CDP-1,2-dianteisopentadecanoylglycerol  (cytosol)
   Genes: FNEB7-bin-3_CDS_5697

51. anteisopentadecanoyl-CDPdiacylglycerol-serine O-phosphatidyltransferase, EC 2.7.8.8
   L-Serine + CDP-1,2-dianteisopentadecanoylglycerol => CMP + 2 H+ + Dianteisopentadecanoylphosphatidylserine  (cytosol)
   Genes: FNEB7-bin-3_CDS_7268

52. anteisopentadecanoyl-CDPdiacylglycerol:sn-glycerol-3-phosphate 3-phosphatidyltransferase, EC 2.7.8.5
   Glycerol-3-phosphate + CDP-1,2-dianteisopentadecanoylglycerol <=> CMP + Dianteisopentadecanoylphosphatidylglycerophosphate  (cytosol)
   Genes: FNEB7-bin-3_CDS_2486 or FNEB7-bin-3_CDS_7349 or FNEB7-bin-3_CDS_7058

53. isoheptadecanoyl-glycerol-3-phosphate O-acyltransferase, EC 2.3.1.15
   Glycerol-3-phosphate + fa11coa => CoA + 1-isoheptadecanoyl-sn-glycerol 3-phosphate  (cytosol)
   Genes: FNEB7-bin-3_CDS_5018 or (FNEB7-bin-3_CDS_5663 and FNEB7-bin-3_CDS_7365)

54. isoheptadecanoyl-1-acylglycerol-3-phosphate O-acyltransferase, EC 2.3.1.51
   fa11coa + 1-isoheptadecanoyl-sn-glycerol 3-phosphate => CoA + H+ + 1,2-diisoheptadecanoyl-sn-glycerol 3-phosphate  (cytosol)
   Genes: FNEB7-bin-3_CDS_7536

55. isoheptadecanoyl-phosphatidate cytidylyltransferase, EC 2.7.7.41
   CTP + 1,2-diisoheptadecanoyl-sn-glycerol 3-phosphate <=> PPi + H+ + CDP-1,2-diisoheptadecanoylglycerol  (cytosol)
   Genes: FNEB7-bin-3_CDS_5697

56. isoheptadecanoyl-CDPdiacylglycerol-serine O-phosphatidyltransferase, EC 2.7.8.8
   L-Serine + CDP-1,2-diisoheptadecanoylglycerol => CMP + 2 H+ + Diisoheptadecanoylphosphatidylserine  (cytosol)
   Genes: FNEB7-bin-3_CDS_7268

57. isoheptadecanoyl-CDPdiacylglycerol:sn-glycerol-3-phosphate 3-phosphatidyltransferase, EC 2.7.8.5
   Glycerol-3-phosphate + CDP-1,2-diisoheptadecanoylglycerol <=> CMP + Diisoheptadecanoylphosphatidylglycerophosphate  (cytosol)
   Genes: FNEB7-bin-3_CDS_7058 or FNEB7-bin-3_CDS_7349 or FNEB7-bin-3_CDS_2486

58. Lysophospholipase L2 (2-acylglycerophosphotidate, n-C12:0), EC 3.1.1.5
   H2O + 2-dodecanoyl-sn-glycerol 3-phosphate <=> 2 H+ + Glycerol-3-phosphate + ddca  (cytosol)
   Genes: FNEB7-bin-3_CDS_4343

59. Lysophospholipase L1 (2-acylglycerophosphotidate, n-C12:0) (periplasm), EC 3.1.1.5
   H2O + 1-dodecanoyl-sn-glycerol 3-phosphate <=> H+ + Glycerol-3-phosphate + ddca  (cytosol)
   Genes: FNEB7-bin-3_CDS_4343

60. Lysophospholipase L2 (2-acylglycerophosphotidate, n-C18:1), EC 3.1.1.5
   H2O + 2-octadec-11-enoyl-sn-glycerol 3-phosphate <=> 2 H+ + Glycerol-3-phosphate + octadecenoate  (cytosol)
   Genes: FNEB7-bin-3_CDS_4343

61. Lysophospholipase L1 (2-acylglycerophosphotidate, n-C18:1) (periplasm), EC 3.1.1.5
   H2O + 1-octadec-11-enoyl-sn-glycerol 3-phosphate <=> 2 H+ + Glycerol-3-phosphate + octadecenoate  (cytosol)
   Genes: FNEB7-bin-3_CDS_4343

62. glycerol-3-phosphate acyltransferase (C18:0), EC 2.3.1.15
   Glycerol-3-phosphate + Octadecanoyl-ACP => ACP + 1-octadecanoyl-sn-glycerol 3-phosphate  (cytosol)
   Genes: FNEB7-bin-3_CDS_5018 or (FNEB7-bin-3_CDS_5663 and FNEB7-bin-3_CDS_7365)

63. stearoyl-1-acylglycerol-3-phosphate O-acyltransferase, EC 2.3.1.51
   H+ + strcoa + 1-octadecanoyl-sn-glycerol 3-phosphate => CoA + 1,2-dioctadecanoyl-sn-glycerol 3-phosphate  (cytosol)
   Genes: FNEB7-bin-3_CDS_7536

64. CDP-diacylglycerol synthetase (n-C18:0), EC 2.7.7.41
   CTP + 1,2-dioctadecanoyl-sn-glycerol 3-phosphate <=> PPi + H+ + CDP-1,2-dioctadecanoylglycerol  (cytosol)
   Genes: FNEB7-bin-3_CDS_5697

65. Phosphatidylserine syntase (n-C18:0), EC 2.7.8.8
   L-Serine + CDP-1,2-dioctadecanoylglycerol => CMP + 2 H+ + phosphatidylserine dioctadecanoyl  (cytosol)
   Genes: FNEB7-bin-3_CDS_7268

66. Phosphatidylglycerol synthase (n-C18:0), EC 2.7.8.5
   Glycerol-3-phosphate + CDP-1,2-dioctadecanoylglycerol <=> CMP + Phosphatidylglycerophosphate dioctadecanoyl  (cytosol)
   Genes: FNEB7-bin-3_CDS_2486 or FNEB7-bin-3_CDS_7349 or FNEB7-bin-3_CDS_7058

67. Lysophospholipase L1 (2-acylglycerophosphotidate, n-C18:0) (periplasm), EC 3.1.1.5
   H2O + 1-octadecanoyl-sn-glycerol 3-phosphate <=> H+ + Glycerol-3-phosphate + ocdca  (cytosol)
   Genes: FNEB7-bin-3_CDS_4343

68. Phosphatidylglycerol synthase (n-C16:0), EC 2.7.8.5
   Glycerol-3-phosphate + CDP-1,2-dihexadecanoylglycerol <=> CMP + Phosphatidylglycerophosphate dihexadecanoyl  (cytosol)
   Genes: FNEB7-bin-3_CDS_7058 or FNEB7-bin-3_CDS_7349 or FNEB7-bin-3_CDS_2486

69. Phosphatidylglycerol synthase (n-C18:1), EC 2.7.8.5
   Glycerol-3-phosphate + CDP-1,2-dioctadec-11-enoylglycerol <=> CMP + Phosphatidylglycerophosphate dioctadec-11-enoyl  (cytosol)
   Genes: FNEB7-bin-3_CDS_7058 or FNEB7-bin-3_CDS_2486 or FNEB7-bin-3_CDS_7349

70. Lysophospholipase L2 (2-acylglycerophosphotidate, n-C18:0), EC 3.1.1.5
   H2O + 2-octadecanoyl-sn-glycerol 3-phosphate <=> 2 H+ + Glycerol-3-phosphate + ocdca  (cytosol)
   Genes: FNEB7-bin-3_CDS_4343

71. isopentadecanoyl-glycerol-3-phosphate O-acyltransferase, EC 2.3.1.15
   Glycerol-3-phosphate + fa3coa => CoA + 1-isopentadecanoyl-sn-glycerol 3-phosphate  (cytosol)
   Genes: FNEB7-bin-3_CDS_5018 or (FNEB7-bin-3_CDS_7365 and FNEB7-bin-3_CDS_5663)

72. isopentadecanoyl-1-acylglycerol-3-phosphate O-acyltransferase, EC 2.3.1.51
   fa3coa + 1-isopentadecanoyl-sn-glycerol 3-phosphate => CoA + H+ + 1,2-diisopentadecanoyl-sn-glycerol 3-phosphate  (cytosol)
   Genes: FNEB7-bin-3_CDS_7536

73. isopentadecanoyl-phosphatidate cytidylyltransferase, EC 2.7.7.41
   CTP + 1,2-diisopentadecanoyl-sn-glycerol 3-phosphate <=> PPi + H+ + CDP-1,2-diisopentadecanoylglycerol  (cytosol)
   Genes: FNEB7-bin-3_CDS_5697

74. isopentadecanoyl-CDPdiacylglycerol-serine O-phosphatidyltransferase, EC 2.7.8.8
   L-Serine + CDP-1,2-diisopentadecanoylglycerol => CMP + 2 H+ + Diisopentadecanoylphosphatidylserine  (cytosol)
   Genes: FNEB7-bin-3_CDS_7268

75. sn-glycerol 3-phosphate:ubiquinone oxidoreductase, EC 1.1.5.3
   Glycerol-3-phosphate + Q <=> Glycerone-phosphate + QH2  (cytosol)
   Genes: FNEB7-bin-3_CDS_7042 or FNEB7-bin-3_CDS_6170

76. sn-glycerol 3-phosphate:quinone oxidoreductase, EC 1.1.5.3
   Glycerol-3-phosphate + Chinone <=> Glycerone-phosphate + Quinol  (cytosol)
   Genes: FNEB7-bin-3_CDS_7042 or FNEB7-bin-3_CDS_6170

77. Lysophospholipase L2 (2-acylglycerophosphotidate, n-C16:1), EC 3.1.1.5
   H2O + 2-hexadec-9-enoyl-sn-glycerol 3-phosphate <=> 2 H+ + Glycerol-3-phosphate + hexadecenoate  (cytosol)
   Genes: FNEB7-bin-3_CDS_4343

78. glycerol-3-phosphate acyltransferase (C12:0), EC 2.3.1.15
   Glycerol-3-phosphate + Dodecanoyl-ACP => ACP + 1-dodecanoyl-sn-glycerol 3-phosphate  (cytosol)
   Genes: FNEB7-bin-3_CDS_5018 or (FNEB7-bin-3_CDS_5663 and FNEB7-bin-3_CDS_7365)

79. 1-tetradecanoyl-sn-glycerol 3-phosphate O-acyltransferase (n-C12:0), EC 2.3.1.51
   H+ + Dodecanoyl-ACP + 1-dodecanoyl-sn-glycerol 3-phosphate => ACP + 1,2-didodecanoyl-sn-glycerol 3-phosphate  (cytosol)
   Genes: FNEB7-bin-3_CDS_7536

80. CDP-diacylglycerol synthetase (n-C12:0), EC 2.7.7.41
   CTP + 1,2-didodecanoyl-sn-glycerol 3-phosphate <=> PPi + H+ + CDP-1,2-didodecanoylglycerol  (cytosol)
   Genes: FNEB7-bin-3_CDS_5697

81. Phosphatidylserine syntase (n-C12:0), EC 2.7.8.8
   L-Serine + CDP-1,2-didodecanoylglycerol => CMP + 2 H+ + phosphatidylserine didodecanoyl  (cytosol)
   Genes: FNEB7-bin-3_CDS_7268

82. Phosphatidylglycerol synthase (n-C12:0), EC 2.7.8.5
   Glycerol-3-phosphate + CDP-1,2-didodecanoylglycerol <=> CMP + Phosphatidylglycerophosphate didodecanoyl  (cytosol)
   Genes: FNEB7-bin-3_CDS_2486 or FNEB7-bin-3_CDS_7349 or FNEB7-bin-3_CDS_7058

83. Lysophospholipase L2 (2-acylglycerophosphotidate, n-C16:0), EC 3.1.1.5
   H2O + 2-hexadecanoyl-sn-glycerol 3-phosphate <=> 2 H+ + Glycerol-3-phosphate + Palmitate  (cytosol)
   Genes: FNEB7-bin-3_CDS_4343

84. glycerol-3-phosphate acyltransferase (C14:0), EC 2.3.1.15
   Glycerol-3-phosphate + Myristoyl-ACP => ACP + 1-tetradecanoyl-sn-glycerol 3-phosphate  (cytosol)
   Genes: FNEB7-bin-3_CDS_5018 or (FNEB7-bin-3_CDS_5663 and FNEB7-bin-3_CDS_7365)

85. 1-tetradecanoyl-sn-glycerol 3-phosphate O-acyltransferase (n-C14:0), EC 2.3.1.51
   H+ + Myristoyl-ACP + 1-tetradecanoyl-sn-glycerol 3-phosphate => ACP + 1,2-ditetradecanoyl-sn-glycerol 3-phosphate  (cytosol)
   Genes: FNEB7-bin-3_CDS_7536

86. CDP-diacylglycerol synthetase (n-C14:0), EC 2.7.7.41
   CTP + 1,2-ditetradecanoyl-sn-glycerol 3-phosphate <=> PPi + H+ + CDP-1,2-ditetradecanoylglycerol  (cytosol)
   Genes: FNEB7-bin-3_CDS_5697

87. Phosphatidylserine syntase (n-C14:0), EC 2.7.8.8
   L-Serine + CDP-1,2-ditetradecanoylglycerol => CMP + 2 H+ + phosphatidylserine ditetradecanoyl  (cytosol)
   Genes: FNEB7-bin-3_CDS_7268

88. Phosphatidylglycerol synthase (n-C14:0), EC 2.7.8.5
   Glycerol-3-phosphate + CDP-1,2-ditetradecanoylglycerol <=> CMP + Phosphatidylglycerophosphate ditetradecanoyl  (cytosol)
   Genes: FNEB7-bin-3_CDS_2486 or FNEB7-bin-3_CDS_7349 or FNEB7-bin-3_CDS_7058

89. myristoyl-1-acylglycerol-3-phosphate O-acyltransferase, EC 2.3.1.51
   H+ + Myristoyl-CoA + 1-tetradecanoyl-sn-glycerol 3-phosphate => CoA + 1,2-ditetradecanoyl-sn-glycerol 3-phosphate  (cytosol)
   Genes: FNEB7-bin-3_CDS_7536

90. Lysophospholipase L1 (2-acylglycerophosphotidate, n-C14:0) (periplasm), EC 3.1.1.5
   H2O + 1-tetradecanoyl-sn-glycerol 3-phosphate <=> H+ + Glycerol-3-phosphate + Myristic acid  (cytosol)
   Genes: FNEB7-bin-3_CDS_4343

91. isotetradecanoyl-glycerol-3-phosphate O-acyltransferase, EC 2.3.1.15
   Glycerol-3-phosphate + fa1coa => CoA + 1-isotetradecanoyl-sn-glycerol 3-phosphate  (cytosol)
   Genes: FNEB7-bin-3_CDS_5018 or (FNEB7-bin-3_CDS_5663 and FNEB7-bin-3_CDS_7365)

92. isotetradecanoyl-1-acylglycerol-3-phosphate O-acyltransferase, EC 2.3.1.51
   fa1coa + 1-isotetradecanoyl-sn-glycerol 3-phosphate => CoA + H+ + 1,2-diisotetradecanoyl-sn-glycerol 3-phosphate  (cytosol)
   Genes: FNEB7-bin-3_CDS_7536

93. isotetradecanoyl-phosphatidate cytidylyltransferase, EC 2.7.7.41
   CTP + 1,2-diisotetradecanoyl-sn-glycerol 3-phosphate <=> PPi + H+ + CDP-1,2-diisotetradecanoylglycerol  (cytosol)
   Genes: FNEB7-bin-3_CDS_5697

94. isotetradecanoyl-CDPdiacylglycerol-serine O-phosphatidyltransferase, EC 2.7.8.8
   L-Serine + CDP-1,2-diisotetradecanoylglycerol => CMP + 2 H+ + Diisotetradecanoylphosphatidylserine  (cytosol)
   Genes: FNEB7-bin-3_CDS_7268

95. isotetradecanoyl-CDPdiacylglycerol:sn-glycerol-3-phosphate 3-phosphatidyltransferase, EC 2.7.8.5
   Glycerol-3-phosphate + CDP-1,2-diisotetradecanoylglycerol <=> CMP + Diisotetradecanoylphosphatidylglycerophosphate  (cytosol)
   Genes: FNEB7-bin-3_CDS_7058 or FNEB7-bin-3_CDS_2486 or FNEB7-bin-3_CDS_7349

96. myristoyl-glycerol-3-phosphate O-acyltransferase, EC 2.3.1.15
   Glycerol-3-phosphate + Myristoyl-CoA => CoA + 1-tetradecanoyl-sn-glycerol 3-phosphate  (cytosol)
   Genes: FNEB7-bin-3_CDS_5018 or (FNEB7-bin-3_CDS_7365 and FNEB7-bin-3_CDS_5663)

97. glycerol-3-phosphate acyltransferase (C18:1), EC 2.3.1.15
   H+ + Glycerol-3-phosphate + Octadecenoyl-ACP => ACP + 1-octadec-11-enoyl-sn-glycerol 3-phosphate  (cytosol)
   Genes: FNEB7-bin-3_CDS_5018 or (FNEB7-bin-3_CDS_5663 and FNEB7-bin-3_CDS_7365)

98. 1-octadec-7-enoyl-sn-glycerol 3-phosphate O-acyltransferase (n-C18:1), EC 2.3.1.51
   Octadecenoyl-ACP + 1-octadec-11-enoyl-sn-glycerol 3-phosphate => ACP + 1,2-dioctadec-11-enoyl-sn-glycerol 3-phosphate  (cytosol)
   Genes: FNEB7-bin-3_CDS_7536

99. CDP-diacylglycerol synthetase (n-C18:1), EC 2.7.7.41
   CTP + 1,2-dioctadec-11-enoyl-sn-glycerol 3-phosphate <=> PPi + H+ + CDP-1,2-dioctadec-11-enoylglycerol  (cytosol)
   Genes: FNEB7-bin-3_CDS_5697

100. Phosphatidylserine syntase (n-C18:1), EC 2.7.8.8
   L-Serine + CDP-1,2-dioctadec-11-enoylglycerol => CMP + 2 H+ + phosphatidylserine dioctadec-11-enoyl  (cytosol)
   Genes: FNEB7-bin-3_CDS_7268

101. Phosphatidylglycerol synthase (n-C14:1), EC 2.7.8.5
   Glycerol-3-phosphate + CDP-1,2-ditetradec-7-enoylglycerol <=> CMP + Phosphatidylglycerophosphate ditetradec-7-enoyl  (cytosol)
   Genes: FNEB7-bin-3_CDS_7058 or FNEB7-bin-3_CDS_7349 or FNEB7-bin-3_CDS_2486

102. Lysophospholipase L2 (2-acylglycerophosphotidate, n-C14:0), EC 3.1.1.5
   H2O + 2-tetradecanoyl-sn-glycerol 3-phosphate <=> 2 H+ + Glycerol-3-phosphate + Myristic acid  (cytosol)
   Genes: FNEB7-bin-3_CDS_4343

103. glycerol-3-phosphate acyltransferase (C14:1), EC 2.3.1.15
   H+ + Glycerol-3-phosphate + Tetradecenoyl-ACP => ACP + 1-tetradec-7-enoyl-sn-glycerol 3-phosphate  (cytosol)
   Genes: FNEB7-bin-3_CDS_5018 or (FNEB7-bin-3_CDS_5663 and FNEB7-bin-3_CDS_7365)

104. Lysophospholipase L1 (2-acylglycerophosphotidate, n-C14:1) (periplasm), EC 3.1.1.5
   H2O + 1-tetradec-7-enoyl-sn-glycerol 3-phosphate => 2 H+ + Glycerol-3-phosphate + tetradecenoate  (cytosol)
   Genes: FNEB7-bin-3_CDS_4343

105. anteisoheptadecanoyl-glycerol-3-phosphate O-acyltransferase, EC 2.3.1.15
   Glycerol-3-phosphate + fa12coa => CoA + 1-anteisoheptadecanoyl-sn-glycerol 3-phosphate  (cytosol)
   Genes: FNEB7-bin-3_CDS_5018 or (FNEB7-bin-3_CDS_7365 and FNEB7-bin-3_CDS_5663)

106. anteisoheptadecanoyl-1-acylglycerol-3-phosphate O-acyltransferase, EC 2.3.1.51
   fa12coa + 1-anteisoheptadecanoyl-sn-glycerol 3-phosphate => CoA + H+ + 1,2-dianteisoheptadecanoyl-sn-glycerol 3-phosphate  (cytosol)
   Genes: FNEB7-bin-3_CDS_7536

107. anteisoheptadecanoyl-phosphatidate cytidylyltransferase, EC 2.7.7.41
   CTP + 1,2-dianteisoheptadecanoyl-sn-glycerol 3-phosphate <=> PPi + H+ + CDP-1,2-dianteisoheptadecanoylglycerol  (cytosol)
   Genes: FNEB7-bin-3_CDS_5697

108. anteisoheptadecanoyl-CDPdiacylglycerol-serine O-phosphatidyltransferase, EC 2.7.8.8
   L-Serine + CDP-1,2-dianteisoheptadecanoylglycerol => CMP + 2 H+ + Dianteisoheptadecanoylphosphatidylserine  (cytosol)
   Genes: FNEB7-bin-3_CDS_7268

109. anteisoheptadecanoyl-CDPdiacylglycerol:sn-glycerol-3-phosphate 3-phosphatidyltransferase, EC 2.7.8.5
   Glycerol-3-phosphate + CDP-1,2-dianteisoheptadecanoylglycerol <=> CMP + Dianteisoheptadecanoylphosphatidylglycerophosphate  (cytosol)
   Genes: FNEB7-bin-3_CDS_7058 or FNEB7-bin-3_CDS_7349 or FNEB7-bin-3_CDS_2486

110. glycerol 3 phosphate acyl coa acyltransferase 16 0, EC 2.3.1.15
   H+ + Glycerol-3-phosphate + Palmitoyl-CoA => CoA + 1-hexadecanoyl-sn-glycerol 3-phosphate  (cytosol)
   Genes: FNEB7-bin-3_CDS_5018 or (FNEB7-bin-3_CDS_7365 and FNEB7-bin-3_CDS_5663)

111. 1-hexadecanoyl-sn-glycerol 3-phosphate O-acyltransferase (n-C16:0), EC 2.3.1.51
   Palmitoyl-ACP + 1-hexadecanoyl-sn-glycerol 3-phosphate => ACP + 1,2-dihexadecanoyl-sn-glycerol 3-phosphate  (cytosol)
   Genes: FNEB7-bin-3_CDS_7536

112. CDP-diacylglycerol synthetase (n-C16:0), EC 2.7.7.41
   CTP + 1,2-dihexadecanoyl-sn-glycerol 3-phosphate <=> PPi + H+ + CDP-1,2-dihexadecanoylglycerol  (cytosol)
   Genes: FNEB7-bin-3_CDS_5697

113. Phosphatidylserine syntase (n-C16:0), EC 2.7.8.8
   L-Serine + CDP-1,2-dihexadecanoylglycerol => CMP + 2 H+ + phosphatidylserine dihexadecanoyl  (cytosol)
   Genes: FNEB7-bin-3_CDS_7268

114. palmitoyl-1-acylglycerol-3-phosphate O-acyltransferase, EC 2.3.1.51
   Palmitoyl-CoA + 1-hexadecanoyl-sn-glycerol 3-phosphate => CoA + 1,2-dihexadecanoyl-sn-glycerol 3-phosphate  (cytosol)
   Genes: FNEB7-bin-3_CDS_7536

115. glycerol-3-phosphate acyltransferase (C16:1), EC 2.3.1.15
   H+ + Glycerol-3-phosphate + Hexadecenoyl-ACP => ACP + 1-hexadec-9-enoyl-sn-glycerol 3-phosphate  (cytosol)
   Genes: FNEB7-bin-3_CDS_5018 or (FNEB7-bin-3_CDS_7365 and FNEB7-bin-3_CDS_5663)

116. 1-hexadec-7-enoyl-sn-glycerol 3-phosphate O-acyltransferase (n-C16:1), EC 2.3.1.51
   Hexadecenoyl-ACP + 1-hexadec-9-enoyl-sn-glycerol 3-phosphate => ACP + 1,2-dihexadec-9-enoyl-sn-glycerol 3-phosphate  (cytosol)
   Genes: FNEB7-bin-3_CDS_7536

117. CDP-diacylglycerol synthetase (n-C16:1), EC 2.7.7.41
   CTP + 1,2-dihexadec-9-enoyl-sn-glycerol 3-phosphate <=> PPi + H+ + CDP-1,2-dihexadec-9-enoylglycerol  (cytosol)
   Genes: FNEB7-bin-3_CDS_5697

118. Phosphatidylserine syntase (n-C16:1), EC 2.7.8.8
   L-Serine + CDP-1,2-dihexadec-9-enoylglycerol => CMP + 2 H+ + phosphatidylserine dihexadec-9-enoyl  (cytosol)
   Genes: FNEB7-bin-3_CDS_7268

119. Phosphatidylglycerol synthase (n-C16:1), EC 2.7.8.5
   Glycerol-3-phosphate + CDP-1,2-dihexadec-9-enoylglycerol <=> CMP + Phosphatidylglycerophosphate dihexadec-9-enoyl  (cytosol)
   Genes: FNEB7-bin-3_CDS_7058 or FNEB7-bin-3_CDS_7349 or FNEB7-bin-3_CDS_2486

120. Lysophospholipase L1 (2-acylglycerophosphotidate, n-C16:1) (periplasm), EC 3.1.1.5
   H2O + 1-hexadec-9-enoyl-sn-glycerol 3-phosphate <=> 2 H+ + Glycerol-3-phosphate + hexadecenoate  (cytosol)
   Genes: FNEB7-bin-3_CDS_4343

121. glycerol-3-phosphate acyltransferase (C16:0), EC 2.3.1.15
   H+ + Glycerol-3-phosphate + Palmitoyl-ACP => ACP + 1-hexadecanoyl-sn-glycerol 3-phosphate  (cytosol)
   Genes: FNEB7-bin-3_CDS_5018 or (FNEB7-bin-3_CDS_7365 and FNEB7-bin-3_CDS_5663)

122. Lysophospholipase L1 (2-acylglycerophosphoglycerol, n-C16:1) (periplasm), EC 3.1.1.5
   H2O + 1-Acyl-sn-glycero-3-phosphoglycerol hexadec-9-enoyl <=> H+ + Glycerophosphoglycerol + hexadecenoate  (cytosol)
   Genes: FNEB7-bin-3_CDS_4343

123. Glycerophosphodiester phosphodiesterase (Glycerophosphoglycerol), EC 3.1.4.46
   H2O + Glycerophosphoglycerol => H+ + Glycerol-3-phosphate + Glycerol  (cytosol)
   Genes: FNEB7-bin-3_CDS_221 or FNEB7-bin-3_CDS_5253

124. Lysophospholipase L2 (2-acylglycerophosphoglycerol, n-C12:0), EC 3.1.1.5
   H2O + 2-Acyl-sn-glycero-3-phosphoglycerol dodecanoyl <=> H+ + ddca + Glycerophosphoglycerol  (cytosol)
   Genes: FNEB7-bin-3_CDS_4343

125. Lysophospholipase L1 (2-acylglycerophosphoethanolamine, n-C12:0) (periplasm), EC 3.1.1.5
   H2O + 1-Acyl-sn-glycero-3-phosphoethanolamine dodecanoyl <=> H+ + Glycerophosphoethanolamine + ddca  (cytosol)
   Genes: FNEB7-bin-3_CDS_4343

126. Lysophospholipase L2 (2-acylglycerophosphoethanolamine, n-C18:1), EC 3.1.1.5
   H2O + 2-Acyl-sn-glycero-3-phosphoethanolamine octadec-11-enoyl <=> H+ + Glycerophosphoethanolamine + octadecenoate  (cytosol)
   Genes: FNEB7-bin-3_CDS_4343

127. Lysophospholipase L2 (2-acylglycerophosphoethanolamine, n-C14:0), EC 3.1.1.5
   H2O + 2-Acyl-sn-glycero-3-phosphoethanolamine tetradecanoyl <=> H+ + Glycerophosphoethanolamine + Myristic acid  (cytosol)
   Genes: FNEB7-bin-3_CDS_4343

128. Lysophospholipase L2 (2-acylglycerophosphoethanolamine, n-C18:0), EC 3.1.1.5
   H2O + 2-Acyl-sn-glycero-3-phosphoethanolamine (n-C18:0) <=> H+ + Glycerophosphoethanolamine + ocdca  (cytosol)
   Genes: FNEB7-bin-3_CDS_4343

129. Lysophospholipase L1 (2-acylglycerophosphoethanolamine, n-C14:0) (periplasm), EC 3.1.1.5
   H2O + 1-Acyl-sn-glycero-3-phosphoethanolamine tetradecanoyl <=> H+ + Glycerophosphoethanolamine + Myristic acid  (cytosol)
   Genes: FNEB7-bin-3_CDS_4343

130. Lysophospholipase L1 (2-acylglycerophosphoethanolamine, n-C16:0) (periplasm), EC 3.1.1.5
   H2O + 1-Acyl-sn-glycero-3-phosphoethanolamine hexadecanoyl <=> H+ + Palmitate + Glycerophosphoethanolamine  (cytosol)
   Genes: FNEB7-bin-3_CDS_4343

131. Lysophospholipase L1 (2-acylglycerophosphoglycerol, n-C16:0) (periplasm), EC 3.1.1.5
   H2O + 1-Acyl-sn-glycero-3-phosphoglycerol hexadecanoyl <=> H+ + Palmitate + Glycerophosphoglycerol  (cytosol)
   Genes: FNEB7-bin-3_CDS_4343

132. Lysophospholipase L2 (2-acylglycerophosphoglycerol, n-C16:0), EC 3.1.1.5
   H2O + 2-Acyl-sn-glycero-3-phosphoglycerol hexadecanoyl <=> H+ + Palmitate + Glycerophosphoglycerol  (cytosol)
   Genes: FNEB7-bin-3_CDS_4343

133. Lysophospholipase L1 (2-acylglycerophosphoglycerol, n-C18:0) (periplasm), EC 3.1.1.5
   H2O + 1-Acyl-sn-glycero-3-phosphoglycerol octadecanoyl <=> H+ + ocdca + Glycerophosphoglycerol  (cytosol)
   Genes: FNEB7-bin-3_CDS_4343

134. Lysophospholipase L2 (2-acylglycerophosphoglycerol, n-C18:0), EC 3.1.1.5
   H2O + 2-Acyl-sn-glycero-3-phosphoglycerol octadecanoyl <=> H+ + ocdca + Glycerophosphoglycerol  (cytosol)
   Genes: FNEB7-bin-3_CDS_4343

135. Lysophospholipase L1 (2-acylglycerophosphoethanolamine, n-C18:0) (periplasm), EC 3.1.1.5
   H2O + 2-Acyl-sn-glycero-3-phosphoethanolamine (n-C18:0) <=> H+ + Glycerophosphoethanolamine + ocdca  (cytosol)
   Genes: FNEB7-bin-3_CDS_4343

136. Lysophospholipase L1 (2-acylglycerophosphoethanolamine, n-C14:1) (periplasm), EC 3.1.1.5
   H2O + 1-Acyl-sn-glycero-3-phosphoethanolamine tetradec-7-enoyl <=> H+ + Glycerophosphoethanolamine + tetradecenoate  (cytosol)
   Genes: FNEB7-bin-3_CDS_4343